Pathway: Arginine and proline metabolism - Microbacterium sp. BH-3-3-3
KEGG pathway mih00330
Organism: Microbacterium sp. BH-3-3-3 (Prokaryotes > Bacteria > Actinomycetota > Microbacterium)
The steps and any description are KEGG's general ones. This genome's genes are matched to them by orthology.
Class: Metabolism > Amino acid metabolism

## Proline biosynthesis, glutamate => proline (module M00015, complete in this genome)
Step 1: L-Glutamate => L-Glutamyl 5-phosphate. ATP + L-Glutamate <=> ADP + L-Glutamyl 5-phosphate (R00239, EC 2.7.2.11). Catalysed by glutamate 5-kinase: BJP65_00660.
Step 2: L-Glutamyl 5-phosphate => L-Glutamate 5-semialdehyde. L-Glutamate 5-semialdehyde + Orthophosphate + NADP+ <=> L-Glutamyl 5-phosphate + NADPH + H+ (R03313, EC 1.2.1.41). Catalysed by glutamate-5-semialdehyde dehydrogenase: BJP65_00665.
Step 3: L-Glutamate 5-semialdehyde <=> (S)-1-Pyrroline-5-carboxylate. L-Glutamate 5-semialdehyde <=> (S)-1-Pyrroline-5-carboxylate + H2O (R03314). Non-enzymatic.
Step 4: (S)-1-Pyrroline-5-carboxylate <=> L-Proline. L-Proline + NADP+ <=> (S)-1-Pyrroline-5-carboxylate + NADPH + H+ (R01251, EC 1.5.1.2). Catalysed by pyrroline-5-carboxylate reductase: BJP65_12330.

## Proline degradation, proline => glutamate (module M00970, complete in this genome)
Step 1: L-Proline => (S)-1-Pyrroline-5-carboxylate. L-Proline + Quinone <=> (S)-1-Pyrroline-5-carboxylate + Hydroquinone (R01253, EC 1.5.5.2). Catalysed by RHH-type transcriptional regulator, proline utilization regulon repressor / proline dehydrogenase / delta 1-pyrroline-5-carboxylate dehydrogenase: BJP65_10685, BJP65_12600.
Step 2: (S)-1-Pyrroline-5-carboxylate <=> L-Glutamate 5-semialdehyde. L-Glutamate 5-semialdehyde <=> (S)-1-Pyrroline-5-carboxylate + H2O (R03314). Non-enzymatic.
Step 3: L-Glutamate 5-semialdehyde => L-Glutamate. L-Glutamate 5-semialdehyde + NADP+ + H2O <=> L-Glutamate + NADPH + H+ (R13148, EC 1.2.1.88). Catalysed by RHH-type transcriptional regulator, proline utilization regulon repressor / proline dehydrogenase / delta 1-pyrroline-5-carboxylate dehydrogenase: BJP65_10685, BJP65_12600.

## Proline metabolism (module M00972, partly present)
Step 1: L-Ornithine <=> L-Glutamate 5-semialdehyde. L-Ornithine + 2-Oxoglutarate <=> L-Glutamate 5-semialdehyde + L-Glutamate (R00667, EC 2.6.1.13). Catalysed by ornithine--oxo-acid transaminase: BJP65_10750.
Step 2: L-Glutamate 5-semialdehyde <=> (S)-1-Pyrroline-5-carboxylate. L-Glutamate 5-semialdehyde <=> (S)-1-Pyrroline-5-carboxylate + H2O (R03314). Non-enzymatic.
Step 3: (S)-1-Pyrroline-5-carboxylate <=> L-Proline. L-Proline + NAD+ <=> (S)-1-Pyrroline-5-carboxylate + NADH + H+ (R01248, EC 1.5.1.2). Catalysed by pyrroline-5-carboxylate reductase: BJP65_12330. Alternatively: Reaction R01251 (BJP65_12330), as in step 4 of module M00015.
Step 4: L-Proline => (S)-1-Pyrroline-5-carboxylate. Reaction R01253 (BJP65_10685, BJP65_12600), as in step 1 of module M00970.

## Polyamine biosynthesis, arginine => ornithine => putrescine (module M00134, partly present)
Step 1: L-Arginine => L-Ornithine. L-Arginine + H2O <=> L-Ornithine + Urea (R00551, EC 3.5.3.1). Catalysed by arginase: BJP65_04235. Alternatively: L-Arginine + 2 H2O <=> L-Ornithine + CO2 + 2 Ammonia (R13308, EC 3.5.3.27). Catalysed by arginine dihydrolase: BJP65_10745.
Step 2: L-Ornithine => Putrescine. Reaction R00670. No gene is listed for this step.

## Further reactions
* 4-Guanidinobutanamide => 4-Guanidinobutanoate. 4-Guanidinobutanamide + H2O <=> 4-Guanidinobutanoate + Ammonia (R03180, EC 3.5.1.4). Catalysed by amidase: BJP65_06940, BJP65_04040, BJP65_08795, BJP65_08765, BJP65_07825.
* Agmatine => N-Carbamoylputrescine. Agmatine + H2O <=> N-Carbamoylputrescine + Ammonia (R01416, EC 3.5.3.12). Catalysed by agmatine deiminase: BJP65_06950, BJP65_08775.
* Putrescine => 4-Aminobutyraldehyde. Putrescine + Oxygen + H2O <=> 4-Aminobutyraldehyde + Ammonia + Hydrogen peroxide (R01151, EC 1.4.3.10). Catalysed by putrescine oxidase: BJP65_12865.
* Putrescine => N-Acetylputrescine. Acetyl-CoA + Putrescine <=> CoA + N-Acetylputrescine (R01154, EC 2.3.1.57). Catalysed by diamine N-acetyltransferase: BJP65_05265.
* Creatinine <=> Creatine. Creatinine + H2O <=> Creatine (R01884, EC 3.5.2.10). Catalysed by creatinine amidohydrolase: BJP65_05050, BJP65_07715.
* Creatinine => N-Methylhydantoin. Creatinine + H2O <=> N-Methylhydantoin + Ammonia (R02922, EC 3.5.4.21). Catalysed by cytosine/creatinine deaminase: BJP65_07690.
* L-Glutamate 5-semialdehyde => L-Glutamate. L-Glutamate 5-semialdehyde + NAD+ + H2O <=> L-Glutamate + NADH + H+ (R00245, EC 1.2.1.88). Catalysed by RHH-type transcriptional regulator, proline utilization regulon repressor / proline dehydrogenase / delta 1-pyrroline-5-carboxylate dehydrogenase: BJP65_10685, BJP65_12600.
* (S)-1-Pyrroline-5-carboxylate => L-Glutamate. (S)-1-Pyrroline-5-carboxylate + NAD+ + 2 H2O <=> L-Glutamate + NADH + H+ (R00707, EC 1.2.1.88). Catalysed by RHH-type transcriptional regulator, proline utilization regulon repressor / proline dehydrogenase / delta 1-pyrroline-5-carboxylate dehydrogenase: BJP65_10685, BJP65_12600.
* L-1-Pyrroline-3-hydroxy-5-carboxylate => Hydroxyproline. Hydroxyproline + NAD+ <=> L-1-Pyrroline-3-hydroxy-5-carboxylate + NADH + H+ (R03291, EC 1.5.1.2). Catalysed by pyrroline-5-carboxylate reductase: BJP65_12330.
* L-1-Pyrroline-3-hydroxy-5-carboxylate => Hydroxyproline. Hydroxyproline + NADP+ <=> L-1-Pyrroline-3-hydroxy-5-carboxylate + NADPH + H+ (R03293, EC 1.5.1.2). Catalysed by pyrroline-5-carboxylate reductase: BJP65_12330.
* L-4-Hydroxyglutamate semialdehyde => L-erythro-4-Hydroxyglutamate. L-erythro-4-Hydroxyglutamate + NADH + H+ <=> L-4-Hydroxyglutamate semialdehyde + NAD+ + H2O (R05051, EC 1.2.1.88). Catalysed by RHH-type transcriptional regulator, proline utilization regulon repressor / proline dehydrogenase / delta 1-pyrroline-5-carboxylate dehydrogenase: BJP65_10685, BJP65_12600.
* L-erythro-4-Hydroxyglutamate => (4R)-4-Hydroxy-2-oxoglutarate. L-erythro-4-Hydroxyglutamate + 2-Oxoglutarate <=> (4R)-4-Hydroxy-2-oxoglutarate + L-Glutamate (R05052, EC 2.6.1.1). Catalysed by aspartate aminotransferase: BJP65_12790.
* L-1-Pyrroline-3-hydroxy-5-carboxylate => L-erythro-4-Hydroxyglutamate. L-1-Pyrroline-3-hydroxy-5-carboxylate + NAD+ + 2 H2O <=> L-erythro-4-Hydroxyglutamate + NADH + H+ (R04444, EC 1.2.1.88). Catalysed by RHH-type transcriptional regulator, proline utilization regulon repressor / proline dehydrogenase / delta 1-pyrroline-5-carboxylate dehydrogenase: BJP65_10685, BJP65_12600.
* L-1-Pyrroline-3-hydroxy-5-carboxylate => L-erythro-4-Hydroxyglutamate. L-1-Pyrroline-3-hydroxy-5-carboxylate + NADP+ + 2 H2O <=> L-erythro-4-Hydroxyglutamate + NADPH + H+ (R04445, EC 1.2.1.88). Catalysed by RHH-type transcriptional regulator, proline utilization regulon repressor / proline dehydrogenase / delta 1-pyrroline-5-carboxylate dehydrogenase: BJP65_10685, BJP65_12600.
* L-Ornithine <=> L-Proline. L-Ornithine <=> L-Proline + Ammonia (R00671, EC 4.3.1.12). Catalysed by ornithine cyclodeaminase: BJP65_11420.
* Peptide => L-Proline. Peptide + H2O <=> L-Proline + Peptide (R00135, EC 3.4.11.5). Catalysed by proline iminopeptidase: BJP65_10770.

## Modules complete in this genome
* Proline biosynthesis, glutamate => proline (M00015)
* Proline degradation, proline => glutamate (M00970)
